KBase model GCF_000237085.1: Thiamine metabolism
Organism: Acetivibrio clariflavus DSM 19732
7 reactions and 6 genes.
The model file names no subsystems; reactions are grouped by the subsystem or pathway that their identifiers have in BiGG, VMH, KEGG or MetaCyc, so a group may be only a fragment of its pathway.

1. ATP:4-amino-5-hydroxymethyl-2-methylpyrimidine 5-phosphotransferase, EC 2.7.1.49
   ATP + Toxopyrimidine <-> ADP + H+ + 4-Amino-5-phosphomethyl-2-methylpyrimidine  (cytosol)
   Genes: CLOCL_RS17270

2. ATP:4-amino-2-methyl-5-phosphomethylpyrimidine phosphotransferase, EC 2.7.4.7
   ATP + H+ + 4-Amino-5-phosphomethyl-2-methylpyrimidine <-> ADP + 4-Amino-2-methyl-5-diphosphomethylpyrimidine  (cytosol)
   Genes: CLOCL_RS17270

3. 2-methyl-4-amino-5-hydroxymethylpyrimidine-diphosphate:4-methyl-5-(2-phosphoethyl)-thiazole 2-methyl-4-aminopyridine-5-methenyltransferase, EC 2.5.1.3
   4-Methyl-5--2-phosphoethyl-thiazole + 4-Amino-2-methyl-5-diphosphomethylpyrimidine <-> PPi + Thiamine phosphate  (cytosol)
   Genes: CLOCL_RS12415 and CLOCL_RS17280

4. ATP:thiamin-phosphate phosphotransferase, EC 2.7.4.16
   ATP + H+ + Thiamine phosphate -> ADP + TPP  (cytosol)

5. ATP:thiamine diphosphotransferase, EC 2.7.6.2
   ATP + Thiamin <-> AMP + TPP + H+  (cytosol)
   Genes: CLOCL_RS12510

6. 1-Deoxy-D-xylulose-5-phosphate pyruvate-lyase (carboxylating), EC 2.2.1.7
   Pyruvate + H+ + Glyceraldehyde3-phosphate -> CO2 + 1-deoxy-D-xylulose5-phosphate  (cytosol)
   Genes: CLOCL_RS10025

7. ATP:4-methyl-5-(2-hydroxyethyl)-thiazole 2-phosphotransferase, EC 2.7.1.50
   ATP + 4-Methyl-5--2-hydroxyethyl-thiazole <-> ADP + H+ + 4-Methyl-5--2-phosphoethyl-thiazole  (cytosol)
   Genes: CLOCL_RS17285

Genes: CLOCL_RS12415, CLOCL_RS17280, CLOCL_RS17270, CLOCL_RS12510, CLOCL_RS10025, CLOCL_RS17285